blankName (saracardoso/Metabolic_Models): Pyruvate metabolism
Organism: Homo sapiens
33 reactions and 47 genes.

reaction | equation | compartment | EC | gene rule | PMID
MAR01568 | acetaldehyde + H2O + NAD+ => acetate + 2 H+ + NADH | cytosol | 1.2.1.4, 1.2.1.5 | ALDH3B1 or ALDH3A1 or ALDH3B2 or ALDH1A3 | 11790142, 2060039, 2549038, 4387261, 8155713, 8328987 Closed in the default model.
MAR04087 | malate + NAD+ => CO2 + NADH + pyruvate | mitochondria | 1.1.1.38, 1.1.1.39 | ME2 or ME3 | 15989682, 16171388, 4407365, 4778267, 7757881, 8106447 Closed in the default model.
MAR04143 | ATP + HCO3- + pyruvate => ADP + H+ + OAA + Pi | mitochondria | 6.4.1.1 | PC | 12437512, 7918683 Closed in the default model.
MAR04103 | GTP + OAA => CO2 + GDP + PEP | mitochondria | 4.1.1.32 | PCK2 | 11851336, 14505680, 728402, 8325643, 8645161
MAR04280 | H+ + NADH + pyruvate <=> L-lactate + NAD+ | mitochondria | 1.1.1.27 | LDHB or LDHA or UEVLD or LDHC or LDHAL6A or LDHAL6B | 12042361, 17045662, 7449128, 9927705, 18253497
MAR04089 | malate + NADP+ => CO2 + NADPH + pyruvate | cytosol | 1.1.1.38, 1.1.1.40 | RWDD2A or ME1 | 15989682, 16171388, 1935931, 4407365, 4778267, 7757881, 8106447 Closed in the default model.
MAR08512 | D-lactate + NAD+ <=> H+ + NADH + pyruvate | cytosol | 1.1.2.4 | LDHD | -
MAR04091 | malate + NADP+ => CO2 + NADPH + pyruvate | mitochondria | 1.1.1.38, 1.1.1.40 | ME2 or ME3 | 15989682, 16171388, 1935931, 4407365, 4778267, 7757881, 8106447 Closed in the default model.
MAR04093 | acetyl-CoA + H2O => acetate + CoA + H+ | cytosol | 3.1.2.1 | ACOT12 | 11322891, 12545200, 16951743, 34392, 6151837, 7696329 Closed in the default model.
MAR04095 | acetyl-CoA + H2O => acetate + CoA + H+ | mitochondria | 3.1.2.1 | ACOT12 | 11322891, 12545200, 16951743, 34392, 6151837, 7696329 Closed in the default model.
MAR04101 | GTP + OAA => CO2 + GDP + PEP | cytosol | 4.1.1.32 | PCK1 | 11851336, 14505680, 728402, 8325643, 8645161
MAR04193 | CDP + H+ + PEP => CTP + pyruvate | cytosol | 2.7.1.40 | PKM or PKLR | 1009117, 7154942
MAR08498 | acetone + H+ + NADPH + O2 => H2O + hydroxyacetone + NADP+ | cytosol | - | CYP2E1 | - Closed in the default model.
MAR08499 | H+ + hydroxyacetone + NADPH + O2 => 2 H2O + methylglyoxal + NADP+ | cytosol | - | CYP2E1 | - Closed in the default model.
MAR03853 | GSH + methylglyoxal => (R)-S-lactoylglutathione | cytosol | 4.4.1.5 | GLO1 or GLOD4 | -
MAR03857 | (R)-S-lactoylglutathione + H2O => D-lactate + GSH + H+ | cytosol | 3.1.2.6 | HAGH or HAGHL | - Closed in the default model.
MAR03859 | D-lactate [cytosol] + 2 ferricytochrome C [mitochondria] => 2 ferrocytochrome C [mitochondria] + 2 H+ [cytosol] + pyruvate [cytosol] | several | 1.1.2.4 | LDHD or CYB5D1 | - Closed in the default model.
MAR08502 | (R)-S-lactoylglutathione + H+ + NADH <=> D-lactaldehyde + GSH + NAD+ | cytosol | 1.1.1.1 | ADHFE1 or ADH6 or ADH1A or ADH7 or ADH1B or ADH5 or ADH4 or ADH1C | -
MAR08504 | D-lactaldehyde + H2O + NAD+ => D-lactate + 2 H+ + NADH | cytosol | 1.2.1.3 | ALDH3A2 or ALDH2 or ALDH1B1 or ALDH9A1 or ALDH7A1 | - Closed in the default model.
MAR08509 | D-lactaldehyde + H+ + NADPH => NADP+ + propane-1,2-diol | cytosol | 1.1.1.21, 1.1.1.2 | AKR7A2 or AKR1B1 or AKR1A1 | -
MAR08507 | NAD+ + propane-1,2-diol => D-lactaldehyde + H+ + NADH | cytosol | - | ADHFE1 or ADH6 or PTGR3 or ADH1A or ADH7 or ADH1B or ADH5 or ADH4 or ADH1C | - Closed in the default model.
MAR08508 | NAD+ + propane-1,2-diol => H+ + lactaldehyde + NADH | cytosol | - | ADHFE1 or ADH6 or PTGR3 or ADH1A or ADH7 or ADH1B or ADH5 or ADH4 or ADH1C | - Closed in the default model.
MAR03855 | H+ + lactaldehyde + NADPH => NADP+ + propane-1,2-diol | cytosol | 1.1.1.21 | AKR1B1 or AKR1B10 | - Closed in the default model.
MAR08503 | H2O + lactaldehyde + NAD+ => 2 H+ + L-lactate + NADH | cytosol | 1.2.1.4, 1.2.1.5 | ALDH3B1 or ALDH3A2 or ALDH3A1 or ALDH3B2 or ALDH9A1 or ALDH7A1 or ALDH1A3 | - Closed in the default model.
MAR08514 | 2 ferricytochrome C [mitochondria] + L-lactate [cytosol] => 2 ferrocytochrome C [mitochondria] + 2 H+ [cytosol] + pyruvate [cytosol] | several | 1.1.2.4 | LDHD or CYB5D1 | - Closed in the default model.
MAR03854 | H+ + methylglyoxal + NADH => lactaldehyde + NAD+ | cytosol | 1.1.1.21 | AKR1B1 or AKR1B10 | - Closed in the default model.
MAR08497 | H+ + methylglyoxal + NADPH => hydroxyacetone + NADP+ | cytosol | 1.1.1.21, 1.1.1.2 | AKR7A2 or AKR1B1 or AKR1A1 | -
MAR08500 | H+ + hydroxyacetone + NADPH => NADP+ + propane-1,2-diol | cytosol | 1.1.1.21, 1.1.1.2 | AKR7A2 or AKR1B1 or AKR1A1 | -
MAR08501 | H+ + methylglyoxal + NADPH => D-lactaldehyde + NADP+ | cytosol | 1.1.1.79, 1.1.1.81 | GRHPR | -
MAR08506 | H2O + lactaldehyde + NAD+ => 2 H+ + L-lactate + NADH | mitochondria | 1.2.1.3 | ALDH3A2 or ALDH2 or ALDH1B1 or ALDH9A1 or ALDH7A1 | - Closed in the default model.
MAR08511 | (R)-S-lactoylglutathione + H2O => D-lactate + GSH + H+ | mitochondria | 3.1.2.6 | HAGH or HAGHL | -
MAR08516 | DHAP => methylglyoxal + Pi | cytosol | - | AUH | - Closed in the default model.
MAR08517 | GAP => methylglyoxal + Pi | cytosol | 4.2.3.3 | - | - Closed in the default model.